Sulfur metabolism - Burkholderia mallei 2002734299
KEGG pathway bmab00920
Organism: Burkholderia mallei 2002734299 (Prokaryotes > Bacteria > Betaproteobacteria > Burkholderia)
The steps and any description are KEGG's general ones. This genome's genes are matched to them by orthology.
Class: Metabolism > Energy metabolism

Sulfur is an essential element for life and the metabolism of organic sulfur compounds plays an important role in the global sulfur cycle. Sulfur occurs in various oxidation states ranging from +6 in sulfate to -2 in sulfide (H2S). Sulfate reduction can occur in both an energy consuming assimilatory pathway and an energy producing dissimilatory pathway. The assimilatory pathway, which is found in a wide range of organisms, produces reduced sulfur compounds for the biosynthesis of S-containing amino acids and does not lead to direct excretion of sulfide. In the dissimilatory pathway, which is restricted to obligatory anaerobic bacterial and archaeal lineages, sulfate (or sulfur) is the terminal electron acceptor of the respiratory chain producing large quantities of inorganic sulfide. Both pathways start from the activation of sulfate by reaction with ATP to form adenylyl sulfate (APS). In the assimilatory pathway APS is converted to 3'-phosphoadenylyl sulfate (PAPS) and then reduced to sulfite, and sulfite is further reduced to sulfide by the assimilatory sulfite reductase. In the dissimilatory pathway APS is directly reduced to sulfite, and sulfite is further reduced to sulfide by the dissimilatory sulfite reductase. The capacity for oxidation of sulfur is quite widespread among bacteria and archaea, comprising phototrophs and chemolithoautotrophs. The SOX (sulfur-oxidation) system is a well-known sulfur oxidation pathway and is found in both photosynthetic and non-photosynthetic sulfur-oxidizing bacteria. Green sulfur bacteria and purple sulfur bacteria carry out anoxygenic photosynthesis with reduced sulfur compounds such as sulfide and elemental sulfur, as well as thiosulfate (in some species with the SOX system), as the electron donor for photoautotrophic growth. In some chemolithoautotrophic sulfur oxidizers (such as Thiobacillus denitrificans), it has been suggested that dissimilatory sulfur reduction enzymes operate in the reverse direction, forming a sulfur oxidation pathway from sulfite to APS and then to sulfate.

Assimilatory sulfate reduction, sulfate => H2S (module M00176, complete in this genome)
1) Sulfate <=> Adenylyl sulfate. ATP + Sulfate <=> Diphosphate + Adenylyl sulfate (R00529, EC 2.7.7.4). Catalysed by sulfate adenylyltransferase subunit 1: cysN (BM45_1081); sulfate adenylyltransferase subunit 2: cysD (BM45_1080), cysD (BM45_1300).
2) Adenylyl sulfate => 3'-Phosphoadenylyl sulfate. ATP + Adenylyl sulfate <=> ADP + 3'-Phosphoadenylyl sulfate (R00509, EC 2.7.1.25). Catalysed by adenylylsulfate kinase: cysC (BM45_1059), cysC (BM45_1283).
3) 3'-Phosphoadenylyl sulfate => Sulfite. Thioredoxin + 3'-Phosphoadenylyl sulfate <=> Thioredoxin disulfide + Sulfite + Adenosine 3',5'-bisphosphate (R02021, EC 1.8.4.8). Catalysed by phosphoadenosine phosphosulfate reductase: BM45_1079.
4) Sulfite <=> Hydrogen sulfide. Hydrogen sulfide + 3 NADP+ + 3 H2O <=> Sulfite + 3 NADPH + 3 H+ (R00858, EC 1.8.1.2). Catalysed by sulfite reductase (NADPH) flavoprotein alpha-component: BM45_3207, BM45_3483; sulfite reductase (NADPH) hemoprotein beta-component: BM45_2068, BM45_1077.

Dimethylsulfoniopropionate (DMSP) degradation, demethylation pathway, DMSP => methanethiol (module M00990, partly present)
1) S,S-Dimethyl-beta-propiothetin => 3-(Methylthio)propanoate. Reaction R10333. No gene is listed for this step.
2) 3-(Methylthio)propanoate => 3-(Methylthio)propanoyl-CoA. ATP + 3-(Methylthio)propanoate + CoA <=> AMP + Diphosphate + 3-(Methylthio)propanoyl-CoA (R10820, EC 6.2.1.44). Catalysed by 3-(methylthio)propionyl---CoA ligase: BM45_1465, BM45_3655.
3) 3-(Methylthio)propanoyl-CoA => 3-(Methylthio)acryloyl-CoA. 3-(Methylthio)propanoyl-CoA + Acceptor <=> 3-(Methylthio)acryloyl-CoA + Reduced acceptor (R11130, EC 1.3.99.41). Catalysed by 3-(methylsulfanyl)propanoyl-CoA dehydrogenase: BM45_2339, BM45_522.
4) 3-(Methylthio)acryloyl-CoA => Methanethiol + Acetaldehyde. Reaction R10936. No gene is listed for this step.

Further reactions
  L-Serine => O-Acetyl-L-serine. L-Serine + Acetyl-CoA <=> O-Acetyl-L-serine + CoA (R00586, EC 2.3.1.30). Catalysed by serine O-acetyltransferase: BM45_4394, BM45_3610, cysE (BM45_1266).
  O-Succinyl-L-homoserine + Hydrogen sulfide => Succinate + L-Homocysteine. O-Succinyl-L-homoserine + Hydrogen sulfide <=> L-Homocysteine + Succinate (R01288, EC 2.5.1.-). Catalysed by O-succinylhomoserine sulfhydrylase: metZ (BM45_4065).
  Sulfite => Sulfate. Sulfite + Quinone + H2O <=> Sulfate + Hydroquinone (R11487, EC 1.8.5.6). Catalysed by sulfite dehydrogenase (quinone) subunit SoeA: BM45_4496; sulfite dehydrogenase (quinone) subunit SoeB: BM45_4495; sulfite dehydrogenase (quinone) subunit SoeC: BM45_4494.
  Thiosulfate => Sulfite. Thiosulfate + Cyanide ion <=> Sulfite + Thiocyanate (R01931, EC 2.8.1.1). Catalysed by thiosulfate/3-mercaptopyruvate sulfurtransferase: BM45_4209.
  L-Homoserine => O-Succinyl-L-homoserine. Succinyl-CoA + L-Homoserine <=> CoA + O-Succinyl-L-homoserine (R01777, EC 2.3.1.46). Catalysed by homoserine O-acetyltransferase/O-succinyltransferase: metX (BM45_385).
  Taurine => Sulfite. Taurine + 2-Oxoglutarate + Oxygen <=> Sulfite + Aminoacetaldehyde + Succinate + CO2 (R05320, EC 1.14.11.17). Catalysed by taurine dioxygenase: BM45_3938.
  Alkanesulfonate => Sulfite. Alkanesulfonate + Reduced FMN + Oxygen <=> Aldehyde + FMN + Sulfite + H2O (R07210, EC 1.14.14.5). Catalysed by FMN reductase: BM45_4886; alkanesulfonate monooxygenase: ssuD (BM45_1851).
  Methanesulfonic acid => Sulfite. Methanesulfonic acid + Reduced FMN + Oxygen <=> FMN + Sulfite + H2O + Formaldehyde (R10206, EC 1.14.14.34, 1.14.14.5). Catalysed by FMN reductase: BM45_4886; alkanesulfonate monooxygenase: ssuD.

Other genes on the map
  BM45_1827: sulfate ABC transporter, sulfate-binding family protein [K23163]
  cysT (BM45_1826): sulfate ABC transporter, permease protein CysT [K02046]
  cysW (BM45_1825): sulfate ABC transporter, permease protein CysW [K02047]
  cysA (BM45_1824): sulfate ABC transporter, ATP-binding family protein [K02045; EC 7.3.2.3]
  BM45_3937: substrate binding domain of ABC-type glycine betaine transport system family protein [K15551]
  BM45_3935: binding--dependent transport system inner membrane component family protein [K15552]
  BM45_3936: ABC transporter family protein [K10831; EC 7.6.2.7]
  BM45_3304: ABC transporter, substrate-binding, aliphatic sulfonates family protein [K15553]
  BM45_81: bacterial extracellular solute-binding s, 3 family protein [K15553]
  BM45_1815: NMT1-like family protein [K15553]
  BM45_1850: binding--dependent transport system inner membrane component family protein [K15554]
  BM45_1812: binding--dependent transport system inner membrane component family protein [K15554]
  BM45_79: binding--dependent transport system inner membrane component family protein [K15554]
  BM45_1849: ABC transporter family protein [K15555; EC 7.6.2.14]
  BM45_1813: ABC transporter family protein [K15555; EC 7.6.2.14]
  BM45_80: ABC transporter family protein [K15555; EC 7.6.2.14]

Modules complete in this genome
  Assimilatory sulfate reduction, sulfate => H2S (M00176)
